# Carbon fixation pathways in prokaryotes - Hyphomicrobium sp. 1Nfss2.1
KEGG pathway hyph00720
Organism: Hyphomicrobium sp. 1Nfss2.1 (Prokaryotes > Bacteria > Alphaproteobacteria > Hyphomicrobium)
Derived from the reference map by orthology, which does not show that the pathway is active here.
Only part of this genome's gene assignments is listed here.
Class: Metabolism > Energy metabolism

Reactions
- Acetyl-CoA => Malonyl-CoA. ATP + Acetyl-CoA + HCO3- <=> ADP + Orthophosphate + Malonyl-CoA (R00742, EC 6.4.1.2). Catalysed by acetyl-CoA carboxylase, biotin carboxylase subunit: accC (HNF_3320); acetyl-CoA carboxylase carboxyl transferase subunit beta: HNF_1943.
- (R)-Methylmalonyl-CoA <=> Succinyl-CoA (R00833, EC 5.4.99.2). Catalysed by methylmalonyl-CoA mutase: mutA (HNF_1563), scpA (HNF_3720).
- Succinate <=> Fumarate. Quinone + Succinate <=> Hydroquinone + Fumarate (R02164, EC 1.3.5.1). Catalysed by succinate dehydrogenase iron-sulfur subunit: sdhB (HNF_2417).
- Fumarate <=> (S)-Malate. (S)-Malate <=> Fumarate + H2O (R01082, EC 4.2.1.2). Catalysed by fumarate hydratase, class II: fumC (HNF_1935).
- L-Malyl-CoA <=> Acetyl-CoA + Glyoxylate (R00473, EC 4.1.3.24). Catalysed by malyl-CoA/(S)-citramalyl-CoA lyase: mclA (HNF_0550), mcl (HNF_2812).
- Propanoyl-CoA => L-erythro-3-Methylmalyl-CoA. Propanoyl-CoA + Glyoxylate <=> L-erythro-3-Methylmalyl-CoA (R00934, EC 4.1.3.24). Catalysed by malyl-CoA/(S)-citramalyl-CoA lyase: mclA, mcl.
- L-erythro-3-Methylmalyl-CoA => 2-Methylfumaryl-CoA. L-erythro-3-Methylmalyl-CoA <=> 2-Methylfumaryl-CoA + H2O (R05076, EC 4.2.1.148). Catalysed by 2-methylfumaryl-CoA hydratase: mch (HNF_2429).
- (3S)-Citramalyl-CoA <=> Acetyl-CoA + Pyruvate (R00237, EC 4.1.3.25). Catalysed by malyl-CoA/(S)-citramalyl-CoA lyase: mclA, mcl.
- Pyruvate => Phosphoenolpyruvate. ATP + Pyruvate + Orthophosphate <=> AMP + Phosphoenolpyruvate + Diphosphate (R00206, EC 2.7.9.1). Catalysed by pyruvate, orthophosphate dikinase: ppdK (HNF_0046).
- Succinate => Succinyl-CoA. ATP + Succinate + CoA <=> ADP + Orthophosphate + Succinyl-CoA (R00405, EC 6.2.1.5). Catalysed by succinyl-CoA synthetase alpha subunit: sucD (HNF_2407); succinyl-CoA synthetase beta subunit: sucC (HNF_2409).
- 2-Oxoglutarate => Isocitrate. Isocitrate + NADP+ <=> 2-Oxoglutarate + CO2 + NADPH + H+ (R00267, EC 1.1.1.42). Catalysed by isocitrate dehydrogenase: icd (HNF_0707).
- CO2 => Formate. Formate + NADP+ <=> CO2 + NADPH + H+ (R00134, EC 1.17.1.10). Catalysed by formate dehydrogenase (NADP+) alpha subunit: fdhA (HNF_3189).
- Formate + Tetrahydrofolate => 10-Formyltetrahydrofolate. Tetrahydrofolate + Formate + ATP <=> ADP + Orthophosphate + 10-Formyltetrahydrofolate (R00943, EC 6.3.4.3). Catalysed by formate--tetrahydrofolate ligase: fhs (HNF_0022), fhs (HNF_2819).
- 10-Formyltetrahydrofolate => 5,10-Methenyltetrahydrofolate. 5,10-Methenyltetrahydrofolate + H2O <=> 10-Formyltetrahydrofolate + H+ (R01655, EC 3.5.4.9). Catalysed by methylenetetrahydrofolate dehydrogenase (NADP+) / methenyltetrahydrofolate cyclohydrolase: folD (HNF_0021), folD (HNF_2776).
- 5,10-Methenyltetrahydrofolate => 5,10-Methylenetetrahydrofolate. 5,10-Methylenetetrahydrofolate + NADP+ <=> 5,10-Methenyltetrahydrofolate + NADPH (R01220, EC 1.5.1.5). Catalysed by methylenetetrahydrofolate dehydrogenase (NADP+) / methenyltetrahydrofolate cyclohydrolase: folD.
- Acetate => Acetyl-CoA. ATP + Acetate + CoA <=> AMP + Diphosphate + Acetyl-CoA (R00235, EC 6.2.1.1). Catalysed by acetyl-CoA synthetase: acs (HNF_2313).
